AGORA2 Escherichia coli 2845350: Others
Organism: Escherichia coli 2845350
6 reactions and 8 genes.

reaction | equation | compartment | EC | gene rule | PMID
Carnityl-CoA dehydratse | L-Carnitinyl-CoA <-> crotonobetainyl-CoA + H2O | cytosol | 4.2.1.149 | EC2845350_RS00850 or WP_001399872.1 | -
2,3-dihydroxybenzoate adenylate synthase | 2,3-Dihydroxybenzoate + ATP + H+ -> (2,3-Dihydroxybenzoyl)adenylate + Diphosphate | cytosol | 2.7.7.58 | EC2845350_RS03725 | -
Protein arginine iminohydrolase | L-Arginyl-Protein + H2O + H+ <-> Ammonium + Protein L-citrulline | cytosol | - | EC2845350_RS03345 | -
NADPH protein-disulfide oxidoreductase | NADP+ + Protein dithiol <-> H+ + NADPH + Protein disulfide | cytosol | - | EC2845350_RS23845 | -
triphosphoribosyl-dephospho-CoA synthase | ATP + Dephospho-CoA + H+ <-> Adenine + 2-(5-triphosphoribosyl)-3-dephospho-CoA | cytosol | - | WP_001295473.1 or EC2845350_RS14865 | -
Peptide-methionine thioredoxin-disulfide S-oxidoreductase | H2O + Peptide-L-methionine + Oxidized thioredoxin <-> Peptide-L-methionine (R)-S-oxide + Reduced thioredoxin | cytosol | - | EC2845350_RS10950 | -